NAD metabolism in Enterococcus faecalis B3119
Subsystem of AGORA2 Enterococcus faecalis B3119, a genome-scale metabolic model of Enterococcus faecalis B3119, version 2.01. It holds 11 reactions and 9 genes.

1. NAD Kinase (NADK), EC 2.7.1.23
   ATP + NAD+ → ADP + H+ + NADP+  (cytosol)
   Genes: SOW_RS15745

2. NAD kinase (dTTP) (NADK2), EC 2.7.1.23
   dTTP + NAD+ → dTDP + H+ + NADP+  (cytosol)
   Genes: SOW_RS15745

3. NADH peroxidase (NPR)
   Hydrogen peroxide + H+ + NADH → 2 H2O + NAD+  (cytosol)
   Genes: SOW_RS12640

4. Purine-Nucleoside Phosphorylase (PNP), EC 2.4.2.-, 2.4.2.1
   phosphate + N-Ribosylnicotinamide ⇌ H+ + Nicotinamide + alpha-D-Ribose 1-phosphate  (cytosol)
   Genes: (SOW_RS04885 or SOW_RS04880) or SOW_RS04880

5. nicotinamidase (NNAM), EC 3.5.1.19
   H2O + Nicotinamide → Nicotinate + Ammonium  (cytosol)
   Genes: SOW_RS18555

6. NAPRTase (NAPRT), EC 2.4.2.11
   H+ + Nicotinate + 5-Phospho-alpha-D-ribose 1-diphosphate → Nicotinate D-ribonucleotide + Diphosphate  (cytosol)
   Genes: SOW_RS15545

7. Nicotinate-Nucleotide Adenylyltransferase (NNATr), EC 2.7.7.1, 2.7.7.18
   ATP + H+ + Nicotinate D-ribonucleotide → Deamino-NAD+ + Diphosphate  (cytosol)
   Genes: 1157395.3.2725_4.peg

8. NAD synthase (nh3) (NADS1), EC 6.3.1.5, 6.3.5.1
   ATP + Deamino-NAD+ + Ammonium → AMP + H+ + NAD+ + Diphosphate  (cytosol)
   Genes: 1157395.3.2497.peg

9. Nicotinate-nucleotide dimethylbenzimidazole phosphoribosyltransferase (NNDMBRT), EC 2.4.2.21
   5,6-Dimethylbenzimidazole + Nicotinate D-ribonucleotide → N1-(5-Phospho-alpha-D-ribosyl)-5,6-dimethylbenzimidazole + H+ + Nicotinate  (cytosol)

10. nucleotide phosphatase (NP1_r), EC 2.4.2.1
   H+ + Nicotinate + alpha-D-Ribose 1-phosphate ⇌ Nicotinate D-ribonucleoside + phosphate  (cytosol)
   Genes: SOW_RS04880 or SOW_RS04885

11. Nicotinate D-Ribonucleotide Phosphohydrolase (NT5C), EC 3.1.3.-, 3.1.3.5
   H2O + Nicotinate D-ribonucleotide → Nicotinate D-ribonucleoside + phosphate  (cytosol)
   Genes: SOW_RS04500